Histidine metabolism in an organism or community that the file does not name
Subsystem of bg11-EX_photon_e:478.046-treatment_7h_40.5Context_Model (extrevaro/e-merlin), a genome-scale metabolic model of an organism or community that the file does not name. It holds 11 reactions and 13 genes.
The model file names no subsystems; reactions are grouped by the subsystem or pathway that their identifiers have in BiGG, VMH, KEGG or MetaCyc, so a group may be only a fragment of its pathway.

- H2O + Nicotinamide adenine dinucleotide + Imidazole-4-acetaldehyde -> 2 H+ + Nicotinamide adenine dinucleotide - reduced + Imidazole-4-acetate in the cytosol. Imidazole acetaldeyde dehydrogenase (EC 1.2.1.3), encoded by SGL_RS15360.
- ATP C10H12N5O13P3 + Alpha-D-Ribose 5-phosphate <-> H+ + 5-Phospho-alpha-D-ribose 1-diphosphate + AMP C10H12N5O7P in the cytosol. Phosphoribosylpyrophosphate synthetase (EC 2.7.6.1), encoded by SGL_RS15555.
- ATP C10H12N5O13P3 + 5-Phospho-alpha-D-ribose 1-diphosphate -> Diphosphate + 1-(5-Phosphoribosyl)-ATP in the cytosol. ATP phosphoribosyltransferase (EC 2.4.2.17), encoded by SGL_RS16845 and SGL_RS17420.
- H2O + 1-(5-Phosphoribosyl)-ATP -> H+ + Diphosphate + 1-(5-Phosphoribosyl)-AMP in the cytosol. Phosphoribosyl-ATP pyrophosphatase (EC 3.6.1.31), encoded by SGL_RS18375.
- H2O + 1-(5-Phosphoribosyl)-AMP -> 1-(5-Phosphoribosyl)-5-[(5-phosphoribosylamino)methylideneamino]imidazole-4-carboxamide in the cytosol. Phosphoribosyl-AMP cyclohydrolase (EC 3.5.4.19), encoded by SGL_RS18375.
- 1-(5-Phosphoribosyl)-5-[(5-phosphoribosylamino)methylideneamino]imidazole-4-carboxamide -> 5-[(5-phospho-1-deoxyribulos-1-ylamino)methylideneamino]-1-(5-phosphoribosyl)imidazole-4-carboxamide in the cytosol. 1-(5-phosphoribosyl)-5-[(5-phosphoribosylamino)methylideneamino)imidazole-4-carboxamide isomerase (EC 5.3.1.16), encoded by SGL_RS17225.
- L-Glutamine + 5-[(5-phospho-1-deoxyribulos-1-ylamino)methylideneamino]-1-(5-phosphoribosyl)imidazole-4-carboxamide -> H+ + 5-Amino-1-(5-Phospho-D-ribosyl)imidazole-4-carboxamide + L-Glutamate + D-erythro-1-(Imidazol-4-yl)glycerol 3-phosphate in the cytosol. Imidazole-glycerol-3-phosphate synthase (EC 2.4.2.-, 4.1.3.-, 4.3.2.), encoded by SGL_RS10250 or SGL_RS15330.
- D-erythro-1-(Imidazol-4-yl)glycerol 3-phosphate -> H2O + 3-(Imidazol-4-yl)-2-oxopropyl phosphate in the cytosol. Imidazoleglycerol-phosphate dehydratase (EC 4.2.1.19), encoded by SGL_RS15395.
- L-Glutamate + 3-(Imidazol-4-yl)-2-oxopropyl phosphate -> 2-Oxoglutarate + L-Histidinol phosphate in the cytosol. Histidinol-phosphate transaminase (EC 2.6.1.9), encoded by SGL_RS08515.
- H2O + L-Histidinol phosphate -> Phosphate + L-Histidinol in the cytosol. Histidinol-phosphatase (EC 3.1.3.15), encoded by SGL_RS15280.
- H2O + 2 Nicotinamide adenine dinucleotide + L-Histidinol -> 3 H+ + 2 Nicotinamide adenine dinucleotide - reduced + L-Histidine in the cytosol. Histidinol dehydrogenase (EC 1.1.1.23), encoded by SGL_RS03870 or SGL_RS04465.